Energy Production and Conversion in an organism or community that the file does not name
Subsystem of SRR9205930.asm1 (Gibbons-Lab/2021_microbiome_course_data), a genome-scale metabolic model of an organism or community that the file does not name. It holds 3 reactions and 3 genes.
The model file names no subsystems; reactions are grouped by the subsystem or pathway that their identifiers have in BiGG, VMH, KEGG or MetaCyc, so a group may be only a fragment of its pathway.

- Acetate + ATP + Coenzyme A => Acetyl-CoA + AMP + Diphosphate in the cytosol. Acetyl-CoA synthetase, encoded by k141_21_173.
- ATP + Sedoheptulose 7-phosphate => ADP + Sedoheptulose 1,7-bisphosphate + H+ in the cytosol. Phosphofructokinase (s7p), encoded by k141_21_118.
- Flavin adenine dinucleotide oxidized + 2 H+ + Menaquinone 7 + Succinate => Flavin adenine dinucleotide reduced + Fumarate + Menaquinol 7 in the cytosol. Succinate dehydrogenase dehydrogenase (menaquinone 8 as acceptor), encoded by k141_21_105.

Genes: k141_21_173, k141_21_118, k141_21_105